Automatically generated model for Zebrafish-Skin-wt - Zebrafish-Skin-wt (SimonLammmm/ad-pd-retinoid): Alanine and Aspartate Metabolism
Organism: an organism or community that the file does not name
6 reactions.
The model file names no subsystems; reactions are grouped by the subsystem or pathway that their identifiers have in BiGG, VMH, KEGG or MetaCyc, so a group may be only a fragment of its pathway.

1. L-Alanine:2-oxoglutarate aminotransferase [cytosol] (ALATA_L), EC 2.6.1.2
   2-Oxoglutarate + L-Alanine <-> Pyruvate + L-Glutamate  (cytoplasm)
   KEGG R00258

2. L-Aspartate:2-oxoglutarate aminotransferase [cytosol] (ASPTA), EC 2.6.1.1
   2-Oxoglutarate + L-Aspartate <-> L-Glutamate + Oxaloacetate  (cytoplasm)
   KEGG R00355

3. L-Aspartate:2-oxoglutarate aminotransferase [mitochondria] (ASPTAm), EC 2.6.1.1
   2-Oxoglutarate + L-Aspartate <-> L-Glutamate + Oxaloacetate  (mitochondrial matrix)
   KEGG R00355

4. L-aspartate:ammonia ligase (AMP-forming) [cytosol] (ASNS2), EC 6.3.5.4
   ATP + Ammonia + L-Aspartate -> Diphosphate + AMP + L-Asparagine  (cytoplasm)
   KEGG R00483

5. L-Asparagine amidohydrolase [plasma membrane] (ASNN), EC 3.5.1.1
   H2O + L-Asparagine -> Ammonia + L-Aspartate  (cytoplasm)
   KEGG R00485

6. L-aspartate:L-glutamine amido-ligase (AMP-forming) [cytosol] (ASNS1), EC 6.3.5.4
   H2O + ATP + L-Aspartate + L-Glutamine -> Diphosphate + AMP + L-Glutamate + L-Asparagine  (cytoplasm)
   KEGG R00578